Wolbachia_sp._endosymbiont_of_Drosophila_melanogaster_SEED_model (yw595/SEED): Purine metabolism
Organism: Wolbachia sp.
8 reactions and 4 genes.
The model file names no subsystems; reactions are grouped by the subsystem or pathway that their identifiers have in BiGG, VMH, KEGG or MetaCyc, so a group may be only a fragment of its pathway.

- GDP + trdrd => H2O + dGDP + trdox in the cytosol. Ribonucleotide reductase: GDP (EC 1.17.4.1), encoded by (peg.174) or (peg.188).
- ATP + dGDP <=> ADP + dGTP in the cytosol. ATP:nucleoside-diphosphate phosphatransferase (EC 2.7.4.6), encoded by peg.1060.
- ADP + trdrd => H2O + dADP + trdox in the cytosol. Ribonucleotide reductase: ADP (EC 1.17.4.1), encoded by (peg.174) or (peg.188).
- ATP + dADP <=> ADP + dATP in the cytosol. ATP:nucleoside-diphosphate phosphatransferase (EC 2.7.4.6), encoded by peg.1060.
- H2O + ATP => ADP + Phosphate + H+ in the cytosol. ATP phosphohydrolase (protein-secreting) (EC 3.6.1.3), spontaneous (no gene).
- H+ + 5-Hydroxy-2-oxo-4-ureido-2,5-dihydro-1H-imidazole-5-carboxylate => CO2 + (R)-Allantoin in the cytosol. rxn04457, spontaneous (no gene).
- H+ + 5-Hydroxy-2-oxo-4-ureido-2,5-dihydro-1H-imidazole-5-carboxylate => CO2 + Allantoin in the cytosol. rxn04456 (EC 4.1.1.-), spontaneous (no gene).
- ATP + Adenosine <=> ADP + AMP in the cytosol. ATP:adenosine 5'-phosphotransferase (EC 2.7.1.74), encoded by GAPFILLING.

Genes: peg.174, peg.188, peg.1060, GAPFILLING